One subsystem of AGORA2 Enterococcus faecium UAA911, a genome-scale metabolic model of Enterococcus faecium UAA911, version 2.01: 12 reactions and 15 genes.

- D-Erythrose 4-phosphate + H2O + Phosphoenolpyruvate => 2-Dehydro-3-deoxy-D-arabino-heptonate 7-phosphate + phosphate in the cytosol. 3-deoxy-D-arabino-heptulosonate 7-phosphate synthetase (EC 4.1.2.15), encoded by SMQ_RS09715 and unknown genes.
- 2-Dehydro-3-deoxy-D-arabino-heptonate 7-phosphate => 3-Dehydroquinate + phosphate in the cytosol. 3-dehydroquinate synthase (EC 4.2.3.4), encoded by SMQ_RS09710.
- 3-Dehydroquinate => 3-Dehydroshikimate + H2O in the cytosol. 3-dehydroquinate dehydratase, irreversible (EC 4.2.1.10), encoded by SMQ_RS10395.
- 3-Dehydroshikimate + H+ + NADPH <=> NADP+ + Shikimate in the cytosol. shikimate dehydrogenase (EC 1.1.1.25), encoded by SMQ_RS08690.
- ATP + Shikimate => ADP + H+ + Shikimate 5-phosphate in the cytosol. shikimate kinase (EC 2.7.1.71), encoded by 1157478.3.2179_1.peg.
- Phosphoenolpyruvate + Shikimate 5-phosphate <=> 5-O-(1-Carboxyvinyl)-3-phosphoshikimate + phosphate in the cytosol. 3-phosphoshikimate 1-carboxyvinyltransferase (EC 2.5.1.19), encoded by 1157478.3.2180_6.peg.
- 5-O-(1-Carboxyvinyl)-3-phosphoshikimate => chorismate + phosphate in the cytosol. chorismate synthase (EC 4.2.3.5), encoded by 1157478.3.2182_9.peg.
- chorismate => Prephenate in the cytosol. chorismate mutase (EC 5.4.99.5), encoded by 1157478.3.171_10.peg.
- L-Arogenate + Oxaloacetate <=> L-aspartate + Prephenate in the cytosol. L-arogenate:2-oxoglutarate aminotransferase (EC 2.6.1.57), encoded by 1157478.3.1385_21.peg or 1157478.3.2462_21.peg or 1157478.3.2626_21.peg or 1157478.3.420_18.peg or 1157478.3.493_21.peg.
- H+ + Prephenate => CO2 + H2O + keto-phenylpyruvate in the cytosol. prephenate dehydratase (EC 4.2.1.51), encoded by 1157478.3.2178_13.peg.
- 2-Oxoglutarate + L-phenylalanine <=> L-glutamate + keto-phenylpyruvate in the cytosol. Phenylalanine Transaminase (EC 2.6.1.1, 2.6.1.42, 2.6.1.5, 2.6.1.57, 2.6.1.58, 2.6.1.9), encoded by 1157478.3.1385_21.peg or 1157478.3.2462_21.peg or 1157478.3.2626_21.peg or 1157478.3.420_18.peg or 1157478.3.493_21.peg.
- 4-Hydroxy-2-oxopentanoate => Acetaldehyde + Pyruvate in the cytosol. 4-hydroxy-2-oxopentanoate aldolase (EC 4.1.3.39), encoded by SMQ_RS11205.

Genes: 1157478.3.171_10.peg, 1157478.3.2182_9.peg, SMQ_RS09715, SMQ_RS09710, SMQ_RS10395, SMQ_RS11205, 1157478.3.1385_21.peg, 1157478.3.2462_21.peg, 1157478.3.2626_21.peg, 1157478.3.420_18.peg, 1157478.3.493_21.peg, 1157478.3.2178_13.peg, 1157478.3.2180_6.peg, SMQ_RS08690, 1157478.3.2179_1.peg

Subsystem: Phenylalanine metabolism